iNdis (maureencarey/paradigm): Energy Metabolism
Organism: an organism or community that the file does not name
3 reactions.
The model file names no subsystems; reactions are grouped by the subsystem or pathway that their identifiers have in BiGG, VMH, KEGG or MetaCyc, so a group may be only a fragment of its pathway.

1. ATP synthase (10 protons for three ATP)
   3 ADP [cytoplasm] + 10 H+ [extracellular] + 3 Phosphate [cytoplasm] => 3 ATP [cytoplasm] + 3 H2O [cytoplasm] + 7 H+ [cytoplasm]
   MetaNetX MNXR96134

2. Quinon:iron(III) oxidoreductase
   2 Iron (Fe3+) [extracellular] + Ubiquinol [cytoplasm] => 2 Fe2+ [extracellular] + 2 H+ [extracellular] + Ubiquinone [cytoplasm]
   MetaNetX MNXR143103

3. NADH dehydrogenase
   3 H+ [cytoplasm] + NADH [cytoplasm] + Ubiquinone [cytoplasm] => 2 H+ [extracellular] + NAD+ [cytoplasm] + Ubiquinol [cytoplasm]
   MetaNetX MNXR143256